# Glutathione metabolism - Serratia sp. Tan611
KEGG pathway sert00480
Organism: Serratia sp. Tan611 (Prokaryotes > Bacteria > Enterobacteria > Serratia)
Projected from a reference pathway through KEGG orthologs, so not all of it need apply to this organism.
Only part of this genome's gene assignments is listed here.
Class: Metabolism > Metabolism of other amino acids

[Glutathione biosynthesis, glutamate => glutathione (module M00118, complete in this genome)]
(1) L-Glutamate => gamma-L-Glutamyl-L-cysteine. ATP + L-Glutamate + L-Cysteine <=> ADP + Orthophosphate + gamma-L-Glutamyl-L-cysteine (R00894, EC 6.3.2.2). Catalysed by glutamate---cysteine ligase: gshA (TAN611_0867).
(2) gamma-L-Glutamyl-L-cysteine => Glutathione. ATP + gamma-L-Glutamyl-L-cysteine + Glycine <=> ADP + Orthophosphate + Glutathione (R00497, EC 6.3.2.3). Catalysed by glutathione synthase: gshB (TAN611_3995).

[Further reactions]
5-Oxoproline => L-Glutamate. ATP + 5-Oxoproline + 2 H2O <=> ADP + Orthophosphate + L-Glutamate (R00251, EC 3.5.2.9). Catalysed by 5-oxoprolinase (ATP-hydrolysing) subunit A: pxpA (TAN611_1239); 5-oxoprolinase (ATP-hydrolysing) subunit B: ybgJ (TAN611_1237).
NADPH + Glutathione disulfide => NADP+ + Glutathione. 2 Glutathione + NADP+ <=> Glutathione disulfide + NADPH + H+ (R00115, EC 1.8.1.7). Catalysed by glutathione reductase (NADPH): gor (TAN611_4604).
Glutathione => Glutathione disulfide. Hydrogen peroxide + 2 Glutathione <=> Glutathione disulfide + 2 H2O (R00274, EC 1.11.1.9). Catalysed by glutathione peroxidase: btuE (TAN611_2145), btuE (TAN611_2164).
Glutathione => Cys-Gly + L-Glutamate. Glutathione + H2O <=> Cys-Gly + L-Glutamate (R00494, EC 3.4.19.13). Catalysed by gamma-glutamyltranspeptidase / glutathione hydrolase: ggt (TAN611_1049), ggt (TAN611_2384).
Cys-Gly => Glycine + L-Cysteine. Cys-Gly + H2O <=> L-Cysteine + Glycine (R00899, EC 3.4.11.1, 3.4.11.2, 3.4.11.23, 3.4.13.-). Catalysed by leucyl aminopeptidase: pepA (TAN611_0535); aminopeptidase N: pepN (TAN611_1761); dipeptidase D: pepD (TAN611_0969); PepB aminopeptidase: pepB (TAN611_3592).
Glutathione + L-Amino acid => (5-L-Glutamyl)-L-amino acid + Cys-Gly. Glutathione + L-Amino acid <=> Cys-Gly + (5-L-Glutamyl)-L-amino acid (R01262, EC 2.3.2.2). Catalysed by gamma-glutamyltranspeptidase / glutathione hydrolase: ggt.
R-S-Glutathione => R-S-Cysteinylglycine + L-Glutamate. R-S-Glutathione + H2O <=> R-S-Cysteinylglycine + L-Glutamate (R03916, EC 2.3.2.2). Catalysed by gamma-glutamyltranspeptidase / glutathione hydrolase: ggt.
R-S-Cysteinylglycine => S-Substituted L-cysteine + Glycine. R-S-Cysteinylglycine + H2O <=> S-Substituted L-cysteine + Glycine (R04951, EC 3.4.11.1, 3.4.11.2, 3.4.11.23, 3.4.13.-). Catalysed by leucyl aminopeptidase: pepA; aminopeptidase N: pepN; dipeptidase D: pepD; PepB aminopeptidase: pepB.
Glutathione <=> Cys-Gly + 5-Oxoproline (R11861, EC 4.3.2.7). Catalysed by glutathione-specific gamma-glutamylcyclotransferase: chaC (TAN611_1857).
Glutathione => Glutathione disulfide. 2 Glutathione + ROOH <=> Glutathione disulfide + H2O + ROH (R12578, EC 1.11.1.27). Catalysed by glutathione-dependent peroxiredoxin: PGdx (TAN611_4647).
NADP+ => NADPH. Isocitrate + NADP+ <=> 2-Oxoglutarate + CO2 + NADPH + H+ (R00267, EC 1.1.1.42). Catalysed by isocitrate dehydrogenase: icd (TAN611_2030).
NADP+ => NADPH. 6-Phospho-D-gluconate + NADP+ <=> D-Ribulose 5-phosphate + CO2 + NADPH + H+ (R01528, EC 1.1.1.44). Catalysed by 6-phosphogluconate dehydrogenase: gnd (TAN611_1637).
NADP+ => NADPH. beta-D-Glucose 6-phosphate + NADP+ <=> D-Glucono-1,5-lactone 6-phosphate + NADPH + H+ (R02736, EC 1.1.1.363, 1.1.1.49). Catalysed by glucose-6-phosphate 1-dehydrogenase: zwf (TAN611_2696).
L-Ornithine => Putrescine. L-Ornithine <=> Putrescine + CO2 (R00670, EC 4.1.1.17). Catalysed by ornithine decarboxylase: speC (TAN611_4017).
Putrescine => Spermidine. S-Adenosylmethioninamine + Putrescine <=> 5'-Methylthioadenosine + Spermidine (R01920, EC 2.5.1.16). Catalysed by spermidine synthase: speE (TAN611_3958).
Cadaverine => Aminopropylcadaverine. S-Adenosylmethioninamine + Cadaverine <=> 5'-Methylthioadenosine + Aminopropylcadaverine (R08359, EC 2.5.1.16). Catalysed by spermidine synthase: speE.

[Modules complete in this genome]
Glutathione biosynthesis, glutamate => glutathione (M00118)
